Organism: Homo sapiens
Category: Metabolic

## Summary
A triglyceride (TG, triacylglycerol, TAG, or triacylglyceride) is an ester derived from glycerol and three fatty acids. Triglycerides are the main constituents of body fat in humans and other animals, as well as vegetable fat. They are also present in the blood to enable the bidirectional transference of adipose fat and blood glucose from the liver, and are a major component of human skin oils. (Wikipedia) De novo biosynthesis of triglycerides is also known as the phosphatidic acid pathway, and it is mainly associated with the liver and adipose tissue. All membrane-localized enzymes are coloured dark green in the image. First, dihydroxyacetone phosphate (or glycerone phosphate) from glycolysis is used by the cytosolic enzyme glycerol-3-phosphate dehydrogenase [NAD(+)] to synthesize sn-glycerol 3-phosphate. Second, the mitochondrial outer membrane enzyme glycerol-3-phosphate acyltransferase esterifies an acyl-group to the sn-1 position of sn-glycerol 3-phosphate to form 1-acyl-sn-glycerol 3-phosphate (lysophosphatidic acid or LPA). The next three steps are localized to the endoplasmic reticulum membrane. The enzyme 1-acyl-sn-glycerol-3-phosphate acyltransferase converts LPA into phosphatidic acid (1,2-diacyl-sn-glycerol 3-phosphate) by esterifying an acyl-group to the sn-2 position of the glycerol backbone. Next, magnesium-dependent phosphatidate phosphatase catalyzes the conversion of phosphatidic acid into diacylglycerol. Last, the enzyme diacylglycerol O-acyltransferase synthesizes triacylglycerol from diacylglycerol and a fatty acyl-CoA.

## Proteins
Glycerol-3-phosphate acyltransferase 1, mitochondrial (GPAM, Q9HCL2); Glycerol-3-phosphate dehydrogenase [NAD(+)], cytoplasmic (GPD1, P21695); 1-acyl-sn-glycerol-3-phosphate acyltransferase alpha (AGPAT1, Q99943); Diacylglycerol O-acyltransferase 1 (DGAT1, O75907); Phosphatidate phosphatase LPIN1 (LPIN1, Q14693)

## Metabolites
Anteisoheneicosanoyl-CoA; Coenzyme A; DG(a-21:0/i-24:0/0:0); Dihydroxyacetone phosphate; Glycerol 3-phosphate; Hydrogen Ion; Isododecanoyl-CoA; Isotetracosanoyl-CoA; LPA(a-21:0/0:0); NAD; NADH; PA(a-21:0/i-24:0); Phosphate; TG(a-21:0/i-24:0/i-12:0); Water

## Steps
1. NADH + Dihydroxyacetone phosphate + Hydrogen Ion => NAD + Glycerol 3-phosphate; catalysed by Glycerol-3-phosphate dehydrogenase [NAD(+)], cytoplasmic (GPD1)
2. Anteisoheneicosanoyl-CoA + Glycerol 3-phosphate => Coenzyme A + LPA(a-21:0/0:0); catalysed by Glycerol-3-phosphate acyltransferase 1, mitochondrial (GPAM)
3. Isotetracosanoyl-CoA + LPA(a-21:0/0:0) => Coenzyme A + PA(a-21:0/i-24:0); catalysed by 1-acyl-sn-glycerol-3-phosphate acyltransferase alpha (AGPAT1)
4. Water + PA(a-21:0/i-24:0) => DG(a-21:0/i-24:0/0:0) + Phosphate; catalysed by Phosphatidate phosphatase LPIN1 (LPIN1)
5. DG(a-21:0/i-24:0/0:0) + Isododecanoyl-CoA => Coenzyme A + TG(a-21:0/i-24:0/i-12:0); catalysed by Diacylglycerol O-acyltransferase 1 (DGAT1)

## Linked pathways
Glycolysis via Dihydroxyacetone phosphate

## References
PMID 18238778, PMID 21873652, PMID 16214399, PMID 8944226, PMID 24549054, PMID 7772607, PMID 14702039, PMID 17974005

Pathway: De Novo Triacylglycerol Biosynthesis TG(a-21:0/i-24:0/i-12:0) (SMP0038723, PW039627)